Taurine and hypotaurine metabolism in Parabacteroides johnsonii (metagenomic species pangenome msp_0083)
Subsystem of Gut microbiome atlas model msp_0083, a genome-scale metabolic model of Parabacteroides johnsonii (metagenomic species pangenome msp_0083). It holds 4 reactions.
The model file names no subsystems; reactions are grouped by the subsystem or pathway that their identifiers have in BiGG, VMH, KEGG or MetaCyc, so a group may be only a fragment of its pathway.

- Phosphate + Acetyl-CoA + H+ <-> CoA + Acetylphosphate in the cytosol. Acetyl-CoA:orthophosphate acetyltransferase (EC 2.3.1.8), no gene assigned.
- ADP + Acetylphosphate -> ATP + Acetate + H+ in the cytosol. ATP:acetate phosphotransferase (EC 2.7.2.1, 2.7.2.15), no gene assigned.
- H+ + L-Cysteate -> CO2 + Taurine in the cytosol. 3-Sulfoalanine carboxy-lyase (EC 4.1.1.15, 4.1.1.29), no gene assigned.
- H+ + 3-Sulfinoalanine -> CO2 + Hypotaurine in the cytosol. 3-Sulfino-L-alanine carboxy-lyase (EC 4.1.1.15, 4.1.1.29), no gene assigned.